Pyrimidine metabolism in Lacticaseibacillus casei
Subsystem of Lactobacillus casei Lc-10 (Tjmoutinho/Lactobacillus), a genome-scale metabolic model of Lacticaseibacillus casei. It holds 45 reactions and 37 genes.
The model file names no subsystems; reactions are grouped by the subsystem or pathway that their identifiers have in BiGG, VMH, KEGG or MetaCyc, so a group may be only a fragment of its pathway.

1. ATP:CMP phosphotransferase, EC 2.7.4.14, 2.7.4.25
   ATP + CMP + H+ ⇌ ADP + CDP  (cytosol)
   Genes: 1051655_._5_._peg_._1375

2. 2'-Deoxycytidine diphosphate:oxidized-thioredoxin 2'-oxidoreductase, EC 1.17.4.1
   CDP + trdrd → H2O + dCDP + trdox  (cytosol)
   Genes: 1051655_._5_._peg_._1468 and 1051655_._5_._peg_._1469 and 1051655_._5_._peg_._692

3. ATP:dCDP phosphotransferase, EC 2.7.4.6
   ATP + dCDP ⇌ ADP + dCTP  (cytosol)
   Genes: 1051655_._5_._peg_._683

4. dCTP aminohydrolase (dUMP-forming), EC 3.5.4.30
   2 H2O + dCTP ⇌ PPi + NH3 + H+ + dUMP  (cytosol)
   Genes: 1051655_._5_._peg_._1509

5. ATP:deoxyuridine 5'-phosphotransferase, EC 2.7.1.21
   ATP + Deoxyuridine ⇌ ADP + H+ + dUMP  (cytosol)
   Genes: 1051655_._5_._peg_._1112

6. ATP:dUMP phosphotransferase, EC 2.7.4.4, 2.7.4.9
   ATP + H+ + dUMP ⇌ ADP + dUDP  (cytosol)
   Genes: 1051655_._5_._peg_._1628

7. ATP:dUDP phosphotransferase, EC 2.7.4.6
   ATP + dUDP ⇌ ADP + dUTP  (cytosol)
   Genes: 1051655_._5_._peg_._683

8. dUTP nucleotidohydrolase, EC 3.6.1.19, 3.6.1.23
   H2O + dUTP → PPi + 2 H+ + dUMP  (cytosol)
   Genes: 1051655_._5_._peg_._1237 or 1051655_._5_._peg_._807

9. 5,10-Methylenetetrahydrofolate:dUMP C-methyltransferase, EC 2.1.1.45
   5-10-Methylenetetrahydrofolate + dUMP → dTMP + Dihydrofolate  (cytosol)
   Genes: 1051655_._5_._peg_._1384

10. ATP:thymidine 5'-phosphotransferase, EC 2.7.1.21
   ATP + Thymidine ⇌ ADP + H+ + dTMP  (cytosol)
   Genes: 1051655_._5_._peg_._1112

11. ATP:dTMP phosphotransferase, EC 2.7.4.12, 2.7.4.13, 2.7.4.9
   ATP + H+ + dTMP ⇌ ADP + dTDP  (cytosol)
   Genes: 1051655_._5_._peg_._2224

12. ATP:dTDP phosphotransferase, EC 2.7.4.6
   ATP + dTDP ⇌ ADP + TTP  (cytosol)
   Genes: 1051655_._5_._peg_._683

13. ATP:dCMP phosphotransferase, EC 2.7.4.14, 2.7.4.25
   ATP + H+ + dCMP ⇌ ADP + dCDP  (cytosol)
   Genes: 1051655_._5_._peg_._1375

14. NADPH:oxidized-thioredoxin oxidoreductase, EC 1.6.4.5, 1.8.1.9
   NADPH + H+ + trdox ⇌ NADP + trdrd  (cytosol)
   Genes: 1051655_._5_._peg_._762 or 1051655_._5_._peg_._875

15. 2'-Deoxyuridine 5'-triphosphate:oxydized-thioredoxin 2'-oxidoreductase, EC 1.17.4.2
   CTP + trdrd → H2O + dCTP + trdox  (cytosol)
   Genes: 1051655_._5_._peg_._137

16. 2'-Deoxyuridine 5'-triphosphate:oxydized-thioredoxin 2'-oxidoreductase, EC 1.17.4.2
   UTP + trdrd → H2O + dUTP + trdox  (cytosol)
   Genes: 1051655_._5_._peg_._137

17. 2'-Deoxyuridine 5'-diphosphate:oxidized-thioredoxin 2'-oxidoreductase, EC 1.17.4.1
   UDP + trdrd → H2O + dUDP + trdox  (cytosol)
   Genes: 1051655_._5_._peg_._1468 and 1051655_._5_._peg_._1469 and 1051655_._5_._peg_._692

18. ATP:CDP phosphotransferase, EC 2.7.4.6
   ATP + CDP ⇌ ADP + CTP  (cytosol)
   Genes: 1051655_._5_._peg_._683

19. UTP:ammonia ligase(ADP-forming), EC 6.3.4.2
   ATP + NH3 + UTP ⇌ ADP + Phosphate + CTP + 2 H+  (cytosol)
   Genes: 1051655_._5_._peg_._2550 or 1051655_._5_._peg_._2727

20. dCMP aminohydrolase, EC 3.5.4.12
   H2O + H+ + dCMP → NH3 + dUMP  (cytosol)
   Genes: 1051655_._5_._peg_._1480

21. (S)-Dihydroorotate amidohydrolase, EC 3.5.2.3
   H2O + S-Dihydroorotate ⇌ H+ + N-Carbamoyl-L-aspartate  (cytosol)
   Genes: 1051655_._5_._peg_._1453

22. ITP:cytidine 5'-phosphotransferase, EC 2.7.1.48
   ITP + Cytidine ⇌ CMP + H+ + IDP  (cytosol)
   Genes: 1051655_._5_._peg_._1375

23. ITP:uridine 5'-phosphotransferase, EC 2.7.1.48
   ITP + Uridine ⇌ H+ + IDP + UMP  (cytosol)
   Genes: 1051655_._5_._peg_._1673

24. GTP:uridine 5'-phosphotransferase, EC 2.7.1.48
   GTP + Uridine ⇌ GDP + H+ + UMP  (cytosol)
   Genes: 1051655_._5_._peg_._1673

25. ATP:UMP phosphotransferase, EC 2.7.4.14, 2.7.4.22, 2.7.4.4
   ATP + H+ + UMP ⇌ ADP + UDP  (cytosol)
   Genes: 1051655_._5_._peg_._2469 or 1051655_._5_._peg_._1628

26. ATP:uridine 5'-phosphotransferase, EC 2.7.1.48
   ATP + Uridine ⇌ ADP + H+ + UMP  (cytosol)
   Genes: 1051655_._5_._peg_._1673

27. GTP:cytidine 5'-phosphotransferase, EC 2.7.1.-, 2.7.1.48
   GTP + Cytidine ⇌ GDP + CMP + H+  (cytosol)
   Genes: 1051655_._5_._peg_._1673

28. 2',3'-Cyclic CMP 3'-nucleotidohydrolase, EC 3.1.4.16
   H2O + 2',3'-Cyclic CMP → H+ + 3'-CMP  (cytosol)
   Genes: 1051655_._5_._peg_._1357

29. 2',3'-Cyclic UMP 3'-nucleotidohydrolase, EC 3.1.4.16
   H2O + 2',3'-Cyclic UMP → H+ + 3'-UMP  (cytosol)
   Genes: 1051655_._5_._peg_._1357

30. hydrogen-carbonate:L-glutamine amido-ligase (ADP-forming, carbamate-phosphorylating), EC 6.3.5.5
   H2O + 2 ATP + L-Glutamine + H2CO3 → 2 ADP + Phosphate + L-Glutamate + 2 H+ + Carbamoylphosphate  (cytosol)
   Genes: 1051655_._5_._peg_._1451 and 1051655_._5_._peg_._1452

31. Carbamoyl-phosphate:L-aspartate carbamoyltransferase, EC 2.1.3.2
   L-Aspartate + Carbamoylphosphate → Phosphate + H+ + N-Carbamoyl-L-aspartate  (cytosol)
   Genes: 1051655_._5_._peg_._1454

32. ATP:cytidine 5'-phosphotransferase, EC 2.7.1.-, 2.7.1.213, 2.7.1.48
   ATP + Cytidine ⇌ ADP + CMP + H+  (cytosol)
   Genes: 1051655_._5_._peg_._1673

33. Deoxycytidine aminohydrolase, EC 3.5.4.14, 3.5.4.5
   H2O + H+ + Deoxycytidine → NH3 + Deoxyuridine  (cytosol)
   Genes: 1051655_._5_._peg_._1509 or 1051655_._5_._peg_._1641

34. deoxyuridine:orthophosphate 2-deoxy-D-ribosyltransferase, EC 2.4.2.1, 2.4.2.23, 2.4.2.3
   Phosphate + Deoxyuridine ⇌ Uracil + deoxyribose-1-phosphate  (cytosol)
   Genes: 1051655_._5_._peg_._282 or 1051655_._5_._peg_._822

35. uracil hydro-lyase (adding D-ribose 5-phosphate;pseudouridine-5'-phosphate-forming), EC 3.2.-.-, 4.2.1.70
   Uracil + ribose-5-phosphate → H2O + Pseudouridine 5'-phosphate  (cytosol)
   Genes: 1051655_._5_._peg_._1369 and 1051655_._5_._peg_._1457 and 1051655_._5_._peg_._788

36. UMP:diphosphate phospho-alpha-D-ribosyltransferase, EC 2.4.2.9
   Uracil + PRPP → PPi + H+ + UMP  (cytosol)
   Genes: 1051655_._5_._peg_._1117 and 1051655_._5_._peg_._1456

37. Uridine:phosphate alpha-D-ribosyltransferase, EC 2.4.2.2, 2.4.2.3
   Phosphate + Uridine ⇌ Uracil + Ribose 1-phosphate  (cytosol)
   Genes: 1051655_._5_._peg_._822

38. Cytidine:orthophosphate alpha-D-ribosyltransferase, EC 2.4.2.2
   Phosphate + Cytidine ⇌ Cytosine + Ribose 1-phosphate  (cytosol)
   Genes: 1051655_._5_._peg_._822

39. (S)-dihydroorotate:fumarate oxidoreductase, EC 1.3.3.1, 1.3.98.1
   O2 + S-Dihydroorotate → H2O2 + Orotate  (cytosol)
   Genes: 1051655_._5_._peg_._1736

40. Orotidine-5'-phosphate:diphosphate phospho-alpha-D-ribosyl-transferase, EC 2.4.2.10
   PRPP + Orotate → PPi + H+ + Orotidylic acid  (cytosol)
   Genes: 1051655_._5_._peg_._1448 or 1051655_._5_._peg_._1754

41. orotidine-5'-phosphate carboxy-lyase (UMP-forming), EC 4.1.1.23
   H+ + Orotidylic acid → CO2 + UMP  (cytosol)
   Genes: 1051655_._5_._peg_._1449

42. Cytidine aminohydrolase, EC 3.5.4.5
   H2O + H+ + Cytidine → NH3 + Uridine  (cytosol)
   Genes: 1051655_._5_._peg_._1509 or 1051655_._5_._peg_._1641

43. ATP:UDP phosphotransferase, EC 2.7.4.6
   ATP + UDP ⇌ ADP + UTP  (cytosol)
   Genes: 1051655_._5_._peg_._683

44. UTP:L-glutamine amido-ligase (ADP-forming), EC 6.3.4.2
   H2O + ATP + L-Glutamine + UTP → ADP + Phosphate + L-Glutamate + CTP + 2 H+  (cytosol)
   Genes: 1051655_._5_._peg_._2550 or 1051655_._5_._peg_._2727

45. UTP:cytidine 5'-phosphotransferase, EC 2.7.1.48
   UTP + Cytidine ⇌ UDP + CMP + H+  (cytosol)
   Genes: 1051655_._5_._peg_._1673

Genes: 1051655_._5_._peg_._1375, 1051655_._5_._peg_._683, 1051655_._5_._peg_._137, 1051655_._5_._peg_._1449, 1051655_._5_._peg_._1480, 1051655_._5_._peg_._1448, 1051655_._5_._peg_._1754, 1051655_._5_._peg_._1453, 1051655_._5_._peg_._1673, 1051655_._5_._peg_._1357, 1051655_._5_._peg_._1112, 1051655_._5_._peg_._1369, 1051655_._5_._peg_._1457, 1051655_._5_._peg_._788, 1051655_._5_._peg_._1117, 1051655_._5_._peg_._1456, 1051655_._5_._peg_._2550, 1051655_._5_._peg_._2727, 1051655_._5_._peg_._1454, 1051655_._5_._peg_._1451, 1051655_._5_._peg_._1452, 1051655_._5_._peg_._1509, 1051655_._5_._peg_._822, 1051655_._5_._peg_._1628, 1051655_._5_._peg_._1641, 1051655_._5_._peg_._1736, 1051655_._5_._peg_._1468, 1051655_._5_._peg_._1469, 1051655_._5_._peg_._692, 1051655_._5_._peg_._2469, 1051655_._5_._peg_._282, 1051655_._5_._peg_._1237, 1051655_._5_._peg_._807, 1051655_._5_._peg_._2224, 1051655_._5_._peg_._762, 1051655_._5_._peg_._875, 1051655_._5_._peg_._1384